One subsystem of ARA (lmarmiesse/TIMViz), a genome-scale metabolic model of Arabidopsis thaliana: 3 reactions and 31 genes.

- H2O + L-methionine + ATP -> diphosphate + S-adenosyl-L-methionine + pI in the cytosol. S-ADENMETSYN-RXN (EC 2.5.1.6), encoded by GQT-3381 or GQT-3382 or GQT-3383 or GQT-3384 or GQT-3544 or GQT-3546 or MAT3 or SAM-2 or GQT-2657 or GQT-2455 or GQT-2249 or GQT-2096 or GQT-1926 or GQT-1925 or GQT-1557 or GQT-820 or GQT-696 or GQT-680 or GQT-333 or GQT-238 or GQT-225 or GQT-199 or GQT-44 or GQT-37 or SAM1 or MTO3 or GQT-3381 or GQT-3382 or GQT-3383 or GQT-3384 or GQT-3544 or GQT-3546 or MAT3 or SAM-2 or GQT-2657 or GQT-2455 or GQT-2249 or GQT-2096 or GQT-1926 or GQT-1925 or GQT-1557 or GQT-820 or GQT-696 or GQT-680 or GQT-333 or GQT-238 or GQT-225 or GQT-199 or GQT-44 or GQT-37 or SAM1 or MTO3 or GQT-3381 or GQT-3382 or GQT-3383 or GQT-3384 or GQT-3544 or GQT-3546 or MAT3 or SAM-2 or GQT-2657 or GQT-2455 or GQT-2249 or GQT-2096 or GQT-1926 or GQT-1925 or GQT-1557 or GQT-820 or GQT-696 or GQT-680 or GQT-333 or GQT-238 or GQT-225 or GQT-199 or GQT-44 or GQT-37 or SAM1 or MTO3 or GQT-3381 or GQT-3382 or GQT-3383 or GQT-3384 or GQT-3544 or GQT-3546 or MAT3 or SAM-2 or GQT-2657 or GQT-2455 or GQT-2249 or GQT-2096 or GQT-1926 or GQT-1925 or GQT-1557 or GQT-820 or GQT-696 or GQT-680 or GQT-333 or GQT-238 or GQT-225 or GQT-199 or GQT-44 or GQT-37 or SAM1 or MTO3.
- Demethylated-methyl-acceptors + S-adenosyl-L-methionine -> S-adenosyl-L-homocysteine + Methylated-methyl-acceptors in the cytosol. RXN-7605, no gene assigned.
- S-adenosyl-L-homocysteine + H2O -> L-homocysteine + adenosine in the cytosol. ADENOSYLHOMOCYSTEINASE-RXN (EC 3.3.1.1), encoded by SAHH2 or GQT-1329 or GQT-1328 or GQT-1327 or HOG1 or SAHH2 or GQT-1329 or GQT-1328 or GQT-1327 or HOG1.

Genes: GQT-3381, GQT-3382, GQT-3383, GQT-3384, GQT-3544, GQT-3546, MAT3, SAM-2, GQT-2657, GQT-2455, GQT-2249, GQT-2096, GQT-1926, GQT-1925, GQT-1557, GQT-820, GQT-696, GQT-680, GQT-333, GQT-238, GQT-225, GQT-199, GQT-44, GQT-37, SAM1, MTO3, SAHH2, GQT-1329, GQT-1328, GQT-1327, HOG1

Subsystem: methionine degradation I (to homocysteine)